v4.1.2 (JBiaggi/GECKO): Biosynthesis of amino acids (part 2 of 2)
Organism: Yarrowia lipolytica
215 reactions and 96 genes.

reaction | equation | compartment | EC | gene rule | PMID
shikimate dehydrogenase | 0.141392 prot_Q6C1X5 + 3-dehydroshikimate + H+ + NADPH -> NADP(+) + shikimate | cytoplasm | 1.1.1.25, 2.5.1.19, 2.7.1.71, 4.2.1.10, 4.2.3.4 | YALI0F12639g | 6355828
shikimate kinase | 0.775301 prot_Q6C1X5 + ATP + shikimate -> 3-phosphoshikimic acid + ADP + H+ | cytoplasm | 1.1.1.25, 2.5.1.19, 2.7.1.71, 4.2.1.10, 4.2.3.4 | YALI0F12639g | 6355828
3-phosphoshikimate 1-carboxyvinyltransferase | 1.18962 prot_Q6C1X5 + 3-phosphoshikimic acid + phosphoenolpyruvate -> 5-O-(1-carboxyvinyl)-3-phosphoshikimic acid + phosphate | cytoplasm | 1.1.1.25, 2.5.1.19, 2.7.1.71, 4.2.1.10, 4.2.3.4 | YALI0F12639g | 6355828
chorismate synthase | 0.955945 prot_Q6C8Q1 + 5-O-(1-carboxyvinyl)-3-phosphoshikimic acid -> chorismate + phosphate | cytoplasm | 4.2.3.5 | YALI0D17930g | 8971708
chorismate mutase | 0.0220875 prot_Q6C5J7 + chorismate -> prephenate | cytoplasm | 5.4.99.5 | YALI0E17479g | 3027508
prephenate dehydratase | 0.00460202 prot_Q6CEA0 + H+ + prephenate -> CO2 + H2O + keto-phenylpyruvate | cytoplasm | 4.2.1.51 | YALI0B17336g | 7502583
phenylalanine transaminase (reversible) | 0.0739788 prot_Q6C551 + keto-phenylpyruvate + L-glutamate -> 2-oxoglutarate + L-phenylalanine | cytoplasm | 2.6.1.39, 2.6.1.57 | YALI0E20977g | 9491082, 9491083
isoleucine transaminase | 0.0105721 prot_Q6C120 + 2-oxoglutarate + L-isoleucine -> (S)-3-methyl-2-oxopentanoate + L-glutamate | cytoplasm | 2.6.1.42 | YALI0F19910g | 8798704
isoleucine transaminase (reversible) | 0.0105721 prot_Q6C120 + (S)-3-methyl-2-oxopentanoate + L-glutamate -> 2-oxoglutarate + L-isoleucine | cytoplasm | 2.6.1.42 | YALI0F19910g | 8798704
L-erythro-4-hydroxyglutamate:2-oxoglutarate aminotransferase | 0.0410524 prot_Q6CFZ7 + 2-oxoglutarate + erythro-4-hydroxy-L-glutamic acid -> 4-hydroxy-2-oxoglutarate + L-glutamate | cytoplasm | 2.6.1.1 | YALI0B02178g | -
histidinol-phosphate transaminase | 5.1583 prot_Q6C7F4 + 3-(imidazol-4-yl)-2-oxopropyl dihydrogen phosphate + L-glutamate -> 2-oxoglutarate + L-histidinol phosphate | cytoplasm | 2.6.1.9 | YALI0E01254g | -
L-erythro-4-hydroxyglutamate:2-oxoglutarate aminotransferase | 0.0407333 prot_Q6BZZ9 + 2-oxoglutarate + erythro-4-hydroxy-L-glutamic acid -> 4-hydroxy-2-oxoglutarate + L-glutamate | cytoplasm | 2.6.1.1 | YALI0F29337g | -
leucine transaminase (reversible) | 0.0105721 prot_Q6C120 + 4-methyl-2-oxopentanoate + L-glutamate -> 2-oxoglutarate + L-leucine | cytoplasm | 2.6.1.42 | YALI0F19910g | 9748245
leucine transaminase | 0.0126559 prot_Q6C120 + 2-oxoglutarate + L-leucine -> 4-methyl-2-oxopentanoate + L-glutamate | cytoplasm | 2.6.1.42 | YALI0F19910g | 9748245
phosphoserine transaminase | 0.967983 prot_Q6C2N1 + 3-phospho-hydroxypyruvate + L-glutamate -> 2-oxoglutarate + 3-phospho-serine | cytoplasm | 2.6.1.52 | YALI0F06468g | 8017107
phenylalanine transaminase | 0.0129463 prot_Q6C551 + 2-oxoglutarate + L-phenylalanine -> keto-phenylpyruvate + L-glutamate | cytoplasm | 2.6.1.39, 2.6.1.57 | YALI0E20977g | 9491082, 9491083
saccharopine dehydrogenase (NADP, L-glutamate forming) | 1.89852 prot_Q6C844 + H+ + L-allysine + L-glutamate + NADPH -> H2O + L-saccharopine + NADP(+) | cytoplasm | 1.5.1.10 | YALI0D22891g | 3123231
saccharopine dehydrogenase (NAD, L-lysine forming) | 0.157233 prot_P38997 + H2O + L-saccharopine + NAD -> 2-oxoglutarate + H+ + L-lysine + NADH | cytoplasm | 1.5.1.7 | YALI0B15444g | 3928261
tryptophan transaminase | 0.027448 prot_Q6C551 + 2-oxoglutarate + L-tryptophan -> indole-3-pyruvate + L-glutamate | cytoplasm | 2.6.1.39, 2.6.1.57 | YALI0E20977g | 9491082, 9491083
tyrosine transaminase | 0.0739788 prot_Q6C551 + 3-(4-hydroxyphenyl)pyruvate + L-glutamate -> 2-oxoglutarate + L-tyrosine | cytoplasm | 2.6.1.39, 2.6.1.57 | YALI0E20977g | 9491082, 9491083
tyrosine transaminase (reversible) | 0.0269715 prot_Q6C551 + 2-oxoglutarate + L-tyrosine -> 3-(4-hydroxyphenyl)pyruvate + L-glutamate | cytoplasm | 2.6.1.39, 2.6.1.57 | YALI0E20977g | 9491082, 9491083
valine transaminase (reversible) | 0.0105721 prot_Q6C120 + 3-methyl-2-oxobutanoate + L-glutamate -> 2-oxoglutarate + L-valine | cytoplasm | 2.6.1.42 | YALI0F19910g | 9748245
valine transaminase | 0.00919498 prot_Q6C120 + 2-oxoglutarate + L-valine -> 3-methyl-2-oxobutanoate + L-glutamate | cytoplasm | 2.6.1.42 | YALI0F19910g | 9748245
2-isopropylmalate synthase | 1.28896 prot_Q6CFF6 + 3-methyl-2-oxobutanoate + acetyl-CoA + H2O -> 2-isopropylmalate + CoA + H+ | cytoplasm | 2.3.3.13 | YALI0B07447g | 6090272
2-isopropylmalate hydratase (reversible) | 3.12666 prot_Q6CG29 + 2-isopropylmalate -> 2-isopropylmaleic acid + H2O | cytoplasm | 4.2.1.33 | YALI0B01364g | 3071717
2-isopropylmalate hydratase | 0.313507 prot_Q6CG29 + 2-isopropylmaleic acid + H2O -> 2-isopropylmalate | cytoplasm | 4.2.1.33 | YALI0B01364g | 3071717
3-isopropylmalate dehydratase (reversible) | 0.313507 prot_Q6CG29 + 2-isopropylmaleic acid + H2O -> (2R,3S)-3-isopropylmalate | cytoplasm | 4.2.1.33 | YALI0B01364g | 3071717
3-isopropylmalate dehydratase | 1.43323 prot_Q6CG29 + (2R,3S)-3-isopropylmalate -> 2-isopropylmaleic acid + H2O | cytoplasm | 4.2.1.33 | YALI0B01364g | 3071717
3-isopropylmalate dehydrogenase | 0.301104 prot_P18120 + (2R,3S)-3-isopropylmalate + NAD -> (2S)-2-isopropyl-3-oxosuccinate + H+ + NADH | cytoplasm | 1.1.1.85 | YALI0C00407g | 6297759
2-oxo-4-methyl-3-carboxypentanoate decarboxylation | 0.666667 prot_Q6C120 + (2S)-2-isopropyl-3-oxosuccinate + H+ -> 4-methyl-2-oxopentanoate + CO2 | cytoplasm | 2.6.1.42 | YALI0F19910g | -
phosphoserine phosphatase (L-serine) | 0.0823074 prot_Q6CDX6 + 3-phospho-serine + H2O -> L-serine + phosphate | cytoplasm | 3.1.3.3 | YALI0B20438g | 1326413
histidinol-phosphatase | 0.00467575 prot_Q6C6Z5 + H2O + L-histidinol phosphate -> L-histidinol + phosphate | cytoplasm | 3.1.3.15 | YALI0E05049g | -
histidinol dehydrogenase | 0.728333 prot_Q6CGV2 + H2O + L-histidinol + 2 NAD -> 3 H+ + L-histidine + 2 NADH | cytoplasm | 1.1.1.23, 3.5.4.19, 3.6.1.31 | YALI0A15950g | -
3-deoxy-D-arabino-heptulosonate 7-phosphate synthetase | 0.0875159 prot_Q6CCS4 + D-erythrose 4-phosphate + H2O + phosphoenolpyruvate -> 7-phospho-2-dehydro-3-deoxy-D-arabino-heptonic acid + phosphate | cytoplasm | 2.5.1.54 | YALI0C06952g | 2880280
transaldolase (reversible) | 0.433273 prot_Q6C1K2 + D-erythrose 4-phosphate + D-fructose 6-phosphate -> glyceraldehyde 3-phosphate + sedoheptulose 7-phosphate | cytoplasm | 2.2.1.2 | YALI0F15587g | 8300619
glyceraldehyde-3-phosphate dehydrogenase | 0.0717321 prot_Q6CCU7 + glyceraldehyde 3-phosphate + NAD + phosphate -> 1,3-bisphospho-D-glycerate + H+ + NADH | cytoplasm | 1.2.1.12 | YALI0C06369g | 3905788
diphosphoglyceromutase | 6.32824 prot_Q6CFX7 + 1,3-bisphospho-D-glycerate -> 2,3-bisphospho-D-glyceric acid + H+ | cytoplasm | 5.4.2.11 | YALI0B02728g | 6313356
diphosphoglyceromutase (reversible) | 1.39512 prot_Q6CFX7 + 2,3-bisphospho-D-glyceric acid + H+ -> 1,3-bisphospho-D-glycerate | cytoplasm | 5.4.2.11 | YALI0B02728g | 6313356
glyceraldehyde-3-phosphate dehydrogenase (reversible) | 0.115421 prot_Q6CCU7 + 1,3-bisphospho-D-glycerate + H+ + NADH -> glyceraldehyde 3-phosphate + NAD + phosphate | cytoplasm | 1.2.1.12 | YALI0C06369g | 3905788
transaldolase | 0.763226 prot_Q6C1K2 + glyceraldehyde 3-phosphate + sedoheptulose 7-phosphate -> D-erythrose 4-phosphate + D-fructose 6-phosphate | cytoplasm | 2.2.1.2 | YALI0F15587g | 8300619
transketolase 2 | 1.44809 prot_Q6C6T4 + D-erythrose 4-phosphate + D-xylulose 5-phosphate -> D-fructose 6-phosphate + glyceraldehyde 3-phosphate | cytoplasm | 2.2.1.1 | YALI0E06479g | -
phosphofructokinase | 0.0807291 prot_P59680 + ATP + D-fructose 6-phosphate -> ADP + D-fructose 1,6-bisphosphate + H+ | cytoplasm | 2.7.1.11 | YALI0D16357g and YALI0D16357g | 3007939
transketolase 2 (reversible) | 0.870483 prot_Q6C6T4 + D-fructose 6-phosphate + glyceraldehyde 3-phosphate -> D-erythrose 4-phosphate + D-xylulose 5-phosphate | cytoplasm | 2.2.1.1 | YALI0E06479g | -
ribulose 5-phosphate 3-epimerase (reversible) | 0.00581261 prot_Q6CC71 + D-xylulose 5-phosphate -> D-ribulose 5-phosphate | cytoplasm | 5.1.3.1 | YALI0C11880g | 9032985
ribose-5-phosphate isomerase | 0.000182379 prot_Q6CFH4 + D-ribulose 5-phosphate -> ribose-5-phosphate | cytoplasm | 5.3.1.6 | YALI0B06941g | 9763699
phosphoribosylpyrophosphate synthetase | 0.931559 prot_Q6C3T1 + 1.07584 prot_Q6CG51 + ATP + ribose-5-phosphate -> AMP + H+ + PRPP | cytoplasm | 2.7.6.1 | YALI0E32351g and YALI0B00836g | 10212224
ATP phosphoribosyltransferase | 2.17837 prot_Q99145 + ATP + PRPP -> 5-phosphoribosyl-ATP + diphosphate | cytoplasm | 2.4.2.17 | YALI0C05170g | -
phosphoribosyl-ATP pyrophosphatase | 0.0502008 prot_Q6CGV2 + 5-phosphoribosyl-ATP + H2O -> 1-(5-phosphoribosyl)-5'-AMP + diphosphate + H+ | cytoplasm | 1.1.1.23, 3.5.4.19, 3.6.1.31 | YALI0A15950g | -
phosphoribosyl-AMP cyclohydrolase | 0.728333 prot_Q6CGV2 + 1-(5-phosphoribosyl)-5'-AMP + H2O -> 1-(5-phospho-D-ribosyl)-5-[(5-phospho-D-ribosylamino)methylideneamino]imidazole-4-carboxamide | cytoplasm | 1.1.1.23, 3.5.4.19, 3.6.1.31 | YALI0A15950g | 7049842
1-(5-phosphoribosyl)-5-[(5-phosphoribosylamino)methylideneamino)imidazole-4-carboxamide isomerase | 0.252587 prot_Q6C2U0 + 1-(5-phospho-D-ribosyl)-5-[(5-phospho-D-ribosylamino)methylideneamino]imidazole-4-carboxamide -> 5-[(5-phospho-1-deoxy-D-ribulos-1-ylamino)methylideneamino]-1-(5-phospho-D-ribosyl)imidazole-4-carboxamide | cytoplasm | 5.3.1.16 | YALI0F05192g | -
Imidazole-glycerol-3-phosphate synthase | 0.00267501 prot_Q6CCR8 + 5-[(5-phospho-1-deoxy-D-ribulos-1-ylamino)methylideneamino]-1-(5-phospho-D-ribosyl)imidazole-4-carboxamide + L-glutamine -> AICAR + D-erythro-1-(imidazol-4-yl)glycerol 3-phosphate + H+ + L-glutamate | cytoplasm | 2.4.2.-, 4.1.3.- | YALI0C07128g | -
imidazoleglycerol-phosphate dehydratase | 0.00673333 prot_Q6C3L0 + D-erythro-1-(imidazol-4-yl)glycerol 3-phosphate -> 3-(imidazol-4-yl)-2-oxopropyl dihydrogen phosphate + H2O | cytoplasm | 4.2.1.19 | YALI0E33957g | -
phosphoribosylpyrophosphate synthetase | 0.870512 prot_Q6C0G0 + 1.31032 prot_Q6CER7 + ATP + ribose-5-phosphate -> AMP + H+ + PRPP | cytoplasm | 2.7.6.1 | YALI0F25047g and YALI0B13552g | 10212224
ribose-5-phosphate isomerase (reversible) | 0.463293 prot_Q6CFH4 + ribose-5-phosphate -> D-ribulose 5-phosphate | cytoplasm | 5.3.1.6 | YALI0B06941g | 9763699
ribulose 5-phosphate 3-epimerase | 0.00581261 prot_Q6CC71 + D-ribulose 5-phosphate -> D-xylulose 5-phosphate | cytoplasm | 5.1.3.1 | YALI0C11880g | 9032985
transketolase 1 | 1.44809 prot_Q6C6T4 + D-xylulose 5-phosphate + ribose-5-phosphate -> glyceraldehyde 3-phosphate + sedoheptulose 7-phosphate | cytoplasm | 2.2.1.1 | YALI0E06479g | 8268320
transketolase 1 (reversible) | 0.870483 prot_Q6C6T4 + glyceraldehyde 3-phosphate + sedoheptulose 7-phosphate -> D-xylulose 5-phosphate + ribose-5-phosphate | cytoplasm | 2.2.1.1 | YALI0E06479g | 8268320
triose-phosphate isomerase (reversible) | 0.182849 prot_Q6C2T9 + glyceraldehyde 3-phosphate -> dihydroxyacetone phosphate | cytoplasm | 5.3.1.1 | YALI0F05214g | 6759603
triose-phosphate isomerase | 0.0148944 prot_Q6C2T9 + dihydroxyacetone phosphate -> glyceraldehyde 3-phosphate | cytoplasm | 5.3.1.1 | YALI0F05214g | 6759603
phosphofructokinase (s7p) | 0.0807291 prot_P59680 + ATP + sedoheptulose 7-phosphate -> ADP + H+ + sedoheptulose 1,7-bisphosphate | cytoplasm | 2.7.1.11 | YALI0D16357g and YALI0D16357g | -
sedoheptulose bisphosphatase | 1.82646 prot_Q6C9Q2 + sedoheptulose 1,7-bisphosphate -> phosphate + sedoheptulose 7-phosphate | cytoplasm | 3.1.3.37 | YALI0D09229g | 21663798, 22672422
phosphoglycerate kinase | 0.0129132 prot_P29407 + 1,3-bisphospho-D-glycerate + ADP -> 3-phosphoglycerate + ATP | cytoplasm | 2.7.2.3 | YALI0D12400g | 6347186
phosphoglycerate dehydrogenase | 1.23369 prot_Q6C284 + 3-phosphoglycerate + NAD -> 3-phospho-hydroxypyruvate + H+ + NADH | cytoplasm | 1.1.1.399, 1.1.1.95 | YALI0F09966g | 12525494
phosphoglycerate kinase (reversible) | 0.0351318 prot_P29407 + 3-phosphoglycerate + ATP -> 1,3-bisphospho-D-glycerate + ADP | cytoplasm | 2.7.2.3 | YALI0D12400g | 6347186
phosphoglycerate mutase | 0.0144439 prot_Q6CFX7 + 3-phosphoglycerate -> 2-phospho-D-glyceric acid | cytoplasm | 5.4.2.11 | YALI0B02728g | 3033435
enolase | 0.0571329 prot_Q6C1F3 + 2-phospho-D-glyceric acid -> H2O + phosphoenolpyruvate | cytoplasm | 4.2.1.11 | YALI0F16819g | 7520111
enolase (reversible) | 0.385693 prot_Q6C1F3 + H2O + phosphoenolpyruvate -> 2-phospho-D-glyceric acid | cytoplasm | 4.2.1.11 | YALI0F16819g | 7520111
phosphoglycerate mutase (reversible) | 1.21443 prot_Q6CFX7 + 2-phospho-D-glyceric acid -> 3-phosphoglycerate | cytoplasm | 5.4.2.11 | YALI0B02728g | 3033435
pyruvate kinase | 0.0678496 prot_P30614 + ADP + H+ + phosphoenolpyruvate -> ATP + pyruvate | cytoplasm | 2.7.1.40 | YALI0F09185g | 6185493
argininosuccinate synthase | 0.844042 prot_standard + ATP + L-aspartate + L-citrulline -> (N(omega)-L-arginino)succinic acid + AMP + diphosphate + H+ | cytoplasm | 6.3.4.5 | - | 35347
argininosuccinate lyase | 3.51281 prot_Q6C7P9 + (N(omega)-L-arginino)succinic acid -> fumarate + L-arginine | cytoplasm | 4.3.2.1 | YALI0D26367g | -
argininosuccinate lyase (reversible) | 3.07014 prot_Q6C7P9 + fumarate + L-arginine -> (N(omega)-L-arginino)succinic acid | cytoplasm | 4.3.2.1 | YALI0D26367g | -
argininosuccinate synthase (reversible) | (N(omega)-L-arginino)succinic acid + AMP + diphosphate + H+ -> ATP + L-aspartate + L-citrulline | cytoplasm | 6.3.4.5 | - | 35347
aspartate kinase | 0.0670277 prot_Q6C9F1 + ATP + L-aspartate -> 4-phospho-L-aspartate + ADP | cytoplasm | 2.7.2.4 | YALI0D11704g | 9315655
aspartate-semialdehyde dehydrogenase | 1.50397 prot_Q6C968 + 4-phospho-L-aspartate + H+ + NADPH -> L-aspartate 4-semialdehyde + NADP(+) + phosphate | cytoplasm | 1.2.1.11 | YALI0D13596g | 2570346
homoserine dehydrogenase (NADH) | 0.297564 prot_Q6CAP2 + H+ + L-aspartate 4-semialdehyde + NADH -> L-homoserine + NAD | cytoplasm | 1.1.1.3 | YALI0D01089g | 8500624, 11341914
homoserine kinase | 0.260022 prot_Q6C1T8 + ATP + L-homoserine -> ADP + H+ + O-phospho-L-homoserine | cytoplasm | 2.7.1.39 | YALI0F13453g | 8973190
threonine synthase | 0.00379405 prot_Q6C0N3 + H2O + O-phospho-L-homoserine -> L-threonine + phosphate | cytoplasm | 4.2.3.1 | YALI0F23221g | 8082795
L-threonine deaminase | 0.919921 prot_Q6C6D8 + L-threonine -> 2-oxobutanoate + ammonium | cytoplasm | 4.3.1.17, 4.3.1.19 | YALI0E10307g | 1628804
threonine aldolase | 0.250917 prot_Q6CG81 + L-threonine -> acetaldehyde + L-glycine | cytoplasm | 4.1.2.48 | YALI0A21417g | 9151955
homoserine dehydrogenase (NADP) | 0.297564 prot_Q6CAP2 + H+ + L-aspartate 4-semialdehyde + NADPH -> L-homoserine + NADP(+) | cytoplasm | 1.1.1.3 | YALI0D01089g | 8500624
arginase | 0.895448 prot_Q6C6P6 + H2O + L-arginine -> ornithine + urea | cytoplasm | 3.5.3.1 | YALI0E07535g | -
ornithine carbamoyltransferase | 0.00295515 prot_Q6C924 + carbamoyl phosphate + ornithine -> H+ + L-citrulline + phosphate | cytoplasm | 2.1.3.3 | YALI0D14894g | -
L-aminoadipate-semialdehyde dehydrogenase (NADPH) | 0.122218 prot_Q6C6I2 + 0.649617 prot_Q6C6T5 + ATP + H+ + L-2-aminoadipate + NADPH -> AMP + diphosphate + L-allysine + NADP(+) | cytoplasm | 1.2.1.31, 1.2.1.95, 2.7.8.7 | YALI0E06457g and YALI0E09306g | 3928261
homocitrate synthase | 5.00473 prot_Q12726 [cytoplasm] + 2-oxoglutarate [nucleus] + acetyl-CoA [nucleus] + H2O [nucleus] -> CoA [nucleus] + H+ [nucleus] + homocitrate [nucleus] | several | 2.3.3.14 | YALI0F31075g | -
isocitrate dehydrogenase (NADP+), peroxisomal | 0.0505065 prot_Q6C2Y4 [cytoplasm] + isocitrate [peroxisome] + NADP(+) [peroxisome] -> 2-oxoglutarate [peroxisome] + CO2 [peroxisome] + NADPH [peroxisome] | several | 1.1.1.42 | YALI0F04095g | 9175438
aspartate transaminase | 0.0249413 prot_Q6CFZ7 [cytoplasm] + 2-oxoglutarate [peroxisome] + L-aspartate [peroxisome] -> L-glutamate [peroxisome] + oxaloacetate [peroxisome] | several | 2.6.1.1 | YALI0B02178g | 9288922
aspartate transaminase (reversible) | 0.0197297 prot_Q6CFZ7 [cytoplasm] + L-glutamate [peroxisome] + oxaloacetate [peroxisome] -> 2-oxoglutarate [peroxisome] + L-aspartate [peroxisome] | several | 2.6.1.1 | YALI0B02178g | 9288922
aspartate transaminase | 0.0247474 prot_Q6BZZ9 [cytoplasm] + 2-oxoglutarate [peroxisome] + L-aspartate [peroxisome] -> L-glutamate [peroxisome] + oxaloacetate [peroxisome] | several | 2.6.1.1 | YALI0F29337g | 9288922
aspartate transaminase (reversible) | 0.0195763 prot_Q6BZZ9 [cytoplasm] + L-glutamate [peroxisome] + oxaloacetate [peroxisome] -> 2-oxoglutarate [peroxisome] + L-aspartate [peroxisome] | several | 2.6.1.1 | YALI0F29337g | 9288922
L-erythro-4-hydroxyglutamate:2-oxoglutarate aminotransferase | 0.0410524 prot_Q6CFZ7 [cytoplasm] + 2-oxoglutarate [peroxisome] + erythro-4-hydroxy-L-glutamic acid [peroxisome] -> 4-hydroxy-2-oxoglutarate [peroxisome] + L-glutamate [peroxisome] | several | 2.6.1.1 | YALI0B02178g | -
tyrosine transaminase | 0.0197297 prot_Q6CFZ7 [cytoplasm] + 3-(4-hydroxyphenyl)pyruvate [peroxisome] + L-glutamate [peroxisome] -> 2-oxoglutarate [peroxisome] + L-tyrosine [peroxisome] | several | 2.6.1.1 | YALI0B02178g | -
L-erythro-4-hydroxyglutamate:2-oxoglutarate aminotransferase | 0.0407333 prot_Q6BZZ9 [cytoplasm] + 2-oxoglutarate [peroxisome] + erythro-4-hydroxy-L-glutamic acid [peroxisome] -> 4-hydroxy-2-oxoglutarate [peroxisome] + L-glutamate [peroxisome] | several | 2.6.1.1 | YALI0F29337g | -
tyrosine transaminase | 0.0195763 prot_Q6BZZ9 [cytoplasm] + 3-(4-hydroxyphenyl)pyruvate [peroxisome] + L-glutamate [peroxisome] -> 2-oxoglutarate [peroxisome] + L-tyrosine [peroxisome] | several | 2.6.1.1 | YALI0F29337g | -
citrate synthase, peroxisomal | 0.0847937 prot_Q6C7I2 [cytoplasm] + acetyl-CoA [peroxisome] + H2O [peroxisome] + oxaloacetate [peroxisome] -> citrate [peroxisome] + CoA [peroxisome] + H+ [peroxisome] | several | 2.3.3.16 | YALI0E00638g | 10587442
citrate synthase, peroxisomal | 0.480388 prot_Q6C793 [cytoplasm] + acetyl-CoA [peroxisome] + H2O [peroxisome] + oxaloacetate [peroxisome] -> citrate [peroxisome] + CoA [peroxisome] + H+ [peroxisome] | several | 2.3.3.16 | YALI0E02684g | 10587442
L-allo-threonine aldolase | 10.5037 prot_Q6CG81 + L-allothreonine -> acetaldehyde + L-glycine | cytoplasm | 4.1.2.48 | YALI0A21417g | 9151955
L-hydroxyproline reductase (NADP) | 0.00216493 prot_Q6CEN0 + 1-pyrroline-3-hydroxy-5-carboxylic acid + 2 H+ + NADPH -> L-proline + NADP(+) | cytoplasm | 1.5.1.2 | YALI0B14399g | -
L-threonine deaminase | 1.85515 prot_Q6CAI4 [cytoplasm] + L-threonine [mitochondrion] -> 2-oxobutanoate [mitochondrion] + ammonium [mitochondrion] | several | 4.3.1.19 | YALI0D02497g | 3289762
O-acetylhomoserine (thiol)-lyase | 1.01069 prot_Q6C7U9 + methanethiol + O-acetyl-L-homoserine -> acetate + H+ + L-methionine | cytoplasm | 2.5.1.47, 2.5.1.49 | YALI0D25168g | 15042590
O-acetylhomoserine (thiol)-lyase | 1.06461 prot_Q6C7U9 + hydrogen sulfide + O-acetyl-L-homoserine -> acetate + H+ + L-homocysteine | cytoplasm | 2.5.1.47, 2.5.1.49 | YALI0D25168g | 15042590
pyrroline-5-carboxylate reductase | 0.00216493 prot_Q6CEN0 + 1-pyrroline-5-carboxylate + 2 H+ + NADPH -> L-proline + NADP(+) | cytoplasm | 1.5.1.2 | YALI0B14399g | -
raffinose invertase | 73.4131 prot_Q6C2U0 [cytoplasm] + raffinose [extracellular] -> D-fructose [extracellular] + melibiose [extracellular] | several | 5.3.1.16 | YALI0F05192g | 4967422
citrate to cis-aconitate(3-), cytoplasmic | 1.03539 prot_Q6C9P6 + citrate -> cis-aconitate + H2O | cytoplasm | 4.2.1.3 | YALI0D09361g | 15975908
citrate to cis-aconitate(3-), cytoplasmic (reversible) | 0.0763747 prot_Q6C9P6 + cis-aconitate + H2O -> citrate | cytoplasm | 4.2.1.3 | YALI0D09361g | 15975908
citrate to cis-aconitate(3-), cytoplasmic | 0.683783 prot_Q6C5V2 + citrate -> cis-aconitate + H2O | cytoplasm | 4.2.1.3 | YALI0E14949g | 15975908
citrate to cis-aconitate(3-), cytoplasmic (reversible) | 0.0488509 prot_Q6C5V2 + cis-aconitate + H2O -> citrate | cytoplasm | 4.2.1.3 | YALI0E14949g | 15975908
cis-aconitate(3-) to isocitrate | 0.0763747 prot_Q6C9P6 + cis-aconitate + H2O -> isocitrate | cytoplasm | 4.2.1.3 | YALI0D09361g | 15975908
cis-aconitate(3-) to isocitrate (reversible) | 2.90656 prot_Q6C9P6 + isocitrate -> cis-aconitate + H2O | cytoplasm | 4.2.1.3 | YALI0D09361g | 15975908
cis-aconitate(3-) to isocitrate | 0.0488509 prot_Q6C5V2 + cis-aconitate + H2O -> isocitrate | cytoplasm | 4.2.1.3 | YALI0E14949g | 15975908
cis-aconitate(3-) to isocitrate (reversible) | 2.05502 prot_Q6C5V2 + isocitrate -> cis-aconitate + H2O | cytoplasm | 4.2.1.3 | YALI0E14949g | 15975908
glycine hydroxymethyltransferase | 0.0230039 prot_Q6C859 [cytoplasm] + L-serine [mitochondrion] + THF [mitochondrion] -> 5,10-methylenetetrahydrofolate [mitochondrion] + H2O [mitochondrion] + L-glycine [mitochondrion] | several | 2.1.2.1 | YALI0D22484g | 22672422, 8852837
glycine hydroxymethyltransferase (reversible) | 27.1984 prot_Q6C859 [cytoplasm] + 5,10-methylenetetrahydrofolate [mitochondrion] + H2O [mitochondrion] + L-glycine [mitochondrion] -> L-serine [mitochondrion] + THF [mitochondrion] | several | 2.1.2.1 | YALI0D22484g | 22672422, 8852837
glycine hydroxymethyltransferase | 0.0224379 prot_Q6C5P5 [cytoplasm] + L-serine [mitochondrion] + THF [mitochondrion] -> 5,10-methylenetetrahydrofolate [mitochondrion] + H2O [mitochondrion] + L-glycine [mitochondrion] | several | 2.1.2.1 | YALI0E16346g | 22672422, 8852837
glycine hydroxymethyltransferase (reversible) | 5.85012 prot_Q6C5P5 [cytoplasm] + 5,10-methylenetetrahydrofolate [mitochondrion] + H2O [mitochondrion] + L-glycine [mitochondrion] -> L-serine [mitochondrion] + THF [mitochondrion] | several | 2.1.2.1 | YALI0E16346g | 22672422, 8852837